iRJ1321_auto (svooss/iSO1949_N_oceanica-GEM): Amino acid metabolism: Arginine and proline metabolism
Organism: an organism or community that the file does not name
35 reactions and 44 genes.

- L-Glutamate + 2-Acetamido-5-oxopentanoate <-> 2-Oxoglutarate + N2-Acetyl-L-ornithine in the chloroplast. acetylornithine transaminase (EC 2.6.1.11), encoded by Naga_100874g1.
- L-Arginine + Oxygen -> Water + Carbon dioxide + 4-Guanidinobutanamide in the cytoplasm. arginine 2-monooxygenase (EC 1.13.12.1), no gene assigned.
- Water + 4-Guanidinobutanamide -> Ammonia + Proton + 4-Guanidinobutanoate in the cytoplasm. amidase (EC 3.5.1.4), encoded by Naga_100055g13 or Naga_100009g66 or Naga_100007g125 or Naga_100876g1 or Naga_100145g14.
- Water + 4-Guanidinobutanoate -> 4-Aminobutanoate + Urea in the cytoplasm. guanidinobutyrase (EC 3.5.3.7), no gene assigned.
- L-Glutamate + Adenosine 5-triphosphate -> Adenosine 5-diphosphate + L-Glutamate 5-phosphate in the cytoplasm. glutamate 5-kinase (EC 2.7.2.11), encoded by Naga_100006g64.
- Proton + Reduced nicotinamide adenine dinucleotide phosphate + L-Glutamate 5-phosphate -> Orthophosphate + Nicotinamide adenine dinucleotide phosphate + L-Glutamate 5-semialdehyde in the cytoplasm. glutamate-5-semialdehyde dehydrogenase (EC 1.2.1.41), encoded by Naga_100006g64.
- L-Glutamate 5-semialdehyde <-> Water + Proton + L-1-Pyrroline-5-carboxylate in the cytoplasm. Glutamate semialdehyde conversion, no gene assigned.
- 2 Proton + Reduced nicotinamide adenine dinucleotide phosphate + L-1-Pyrroline-5-carboxylate -> Nicotinamide adenine dinucleotide phosphate + L-Proline in the cytoplasm. pyrroline-5-carboxylate reductase (EC 1.5.1.2), encoded by Naga_100026g57 or Naga_100033g35.
- 2-Oxoglutarate + Oxygen + L-Proline -> Carbon dioxide + Succinate + L-Hydroxyproline in the cytoplasm. proline dioxygenase, encoded by Naga_100371g2 or Naga_100063g19 or Naga_100005g62 or Naga_100492g2 or Naga_100021g38 or Naga_100028g42 or Naga_100090g13 or Naga_100091g8.
- Proton + L-Arginine + Reduced nicotinamide adenine dinucleotide phosphate + Oxygen -> Water + Nicotinamide adenine dinucleotide phosphate + Nomega-hydroxy-L-arginine in the cytoplasm. L-Arginine,NADPH:oxygen oxidoreductase (N-(omega)-hydroxyarginine-forming) (EC 1.14.13.39), encoded by Naga_100007g10.
- Proton + Reduced nicotinamide adenine dinucleotide phosphate + 2 Oxygen + 2 Nomega-hydroxy-L-arginine -> 2 Water + 2 L-Citrulline + Nicotinamide adenine dinucleotide phosphate + 2 Nitric oxide in the cytoplasm. N-(omega)-Hydroxyarginine,NADPH:oxygen oxidoreductase (nitric-oxide-forming) (EC 1.14.13.39), encoded by Naga_100007g10.
- 3 Proton + 2 L-Arginine + 3 Reduced nicotinamide adenine dinucleotide phosphate + 4 Oxygen -> 4 Water + 2 L-Citrulline + 3 Nicotinamide adenine dinucleotide phosphate + 2 Nitric oxide in the cytoplasm. nitric-oxide synthase (nadph dependent) (EC 1.14.13.39), encoded by Naga_100007g10.
- L-Glutamate + Acetyl coenzyme A -> Proton + N-Acetyl-L-glutamate + Coenzyme A in the cytoplasm. amino-acid n-acetyltransferase (EC 2.3.1.1), encoded by Naga_101699g1 or Naga_100032g46.
- Adenosine 5-triphosphate + N-Acetyl-L-glutamate -> Adenosine 5-diphosphate + N-Acetyl-L-glutamate 5-phosphate in the cytoplasm. acetylglutamate kinase (EC 2.7.2.8), encoded by Naga_100054g25.
- Proton + N-Acetyl-L-glutamate 5-phosphate + Reduced nicotinamide adenine dinucleotide phosphate <-> Orthophosphate + Nicotinamide adenine dinucleotide phosphate + 2-Acetamido-5-oxopentanoate in the cytoplasm. n-acetyl-gamma-glutamyl-phosphate reductase (EC 1.2.1.38), encoded by Naga_100189g5 or Naga_100054g25 or Naga_100022g34.
- L-Glutamate + 2-Acetamido-5-oxopentanoate <-> 2-Oxoglutarate + N2-Acetyl-L-ornithine in the cytoplasm. acetylornithine transaminase (EC 2.6.1.11), encoded by Naga_100874g1.
- L-Glutamate + N2-Acetyl-L-ornithine -> N-Acetyl-L-glutamate + L-Ornithine in the cytoplasm. glutamate n-acetyltransferase (EC 2.3.1.35), encoded by Naga_100032g46.
- Water + N2-Acetyl-L-ornithine -> L-Ornithine + Acetate in the cytoplasm. acetylornithine deacetylase (EC 3.5.1.16), encoded by Naga_100107g7.
- Water + Proton + N-Acetyl-L-citrulline -> L-Citrulline + Acetate in the cytoplasm. acetylornithine deacetylase (EC 3.5.1.16), encoded by Naga_100107g7.
- L-Glutamate + Water + Nicotinamide adenine dinucleotide phosphate -> 2-Oxoglutarate + 2 Proton + Ammonia + Reduced nicotinamide adenine dinucleotide phosphate in the chloroplast. glutamate dehydrogenase (nadp+) (EC 1.4.1.4), encoded by Naga_100063g22 or Naga_103301g1 or Naga_100005g23 or Naga_100097g1 or Naga_101061g3 or Naga_101084g2.
- Water + 4-Guanidinobutanamide -> Proton + Ammonia + 4-Guanidinobutanoate in the chloroplast. amidase (EC 3.5.1.4), encoded by Naga_100055g13 or Naga_100009g66 or Naga_100007g125 or Naga_100876g1 or Naga_100145g14.
- Water + 4-Guanidinobutanamide -> Ammonia + Proton + 4-Guanidinobutanoate in the mitochondrion. amidase (EC 3.5.1.4), encoded by Naga_100055g13 or Naga_100009g66 or Naga_100007g125 or Naga_100876g1 or Naga_100145g14.
- Water + L-Arginine -> L-Ornithine + Urea in the mitochondrion. arginase (EC 3.5.3.1), encoded by Naga_100027g42.
- Carbamoyl phosphate + L-Ornithine <-> Orthophosphate + L-Citrulline in the mitochondrion. ornithine carbamoyltransferase (EC 2.1.3.3), encoded by Naga_100402g6.
- 2-Oxoglutarate + L-Ornithine -> L-Glutamate + L-Glutamate 5-semialdehyde in the mitochondrion. ornithine aminotransferase (EC 2.6.1.13), encoded by Naga_100419g4.
- L-Ornithine -> Ammonia + Proton + L-Proline in the mitochondrion. ornithine cyclodeaminase (EC 4.3.1.12), encoded by Naga_100781g1.
- Flavin adenine dinucleotide + L-Proline -> Proton + L-1-Pyrroline-5-carboxylate + FADH2 in the mitochondrion. proline dehydrogenase (EC 1.5.99.8), encoded by Naga_100141g8.
- 2 Proton + L-1-Pyrroline-5-carboxylate + Reduced nicotinamide adenine dinucleotide phosphate -> Nicotinamide adenine dinucleotide phosphate + L-Proline in the mitochondrion. pyrroline-5-carboxylate reductase (EC 1.5.1.2), encoded by Naga_100026g57 or Naga_100033g35.
- Proton + L-Ornithine -> Carbon dioxide + Putrescine in the mitochondrion. ornithine decarboxylase (EC 4.1.1.17), encoded by Naga_100004g4.
- Water + Nicotinamide adenine dinucleotide + N4-Acetylaminobutanal -> 2 Proton + Reduced nicotinamide adenine dinucleotide + 4-Acetamidobutanoate in the cytoplasm. aldehyde dehydrogenase (nad+) (EC 1.2.1.3), encoded by Naga_100154g13 or Naga_100963g2 or Naga_102301g1 or Naga_101241g2 or Naga_100048g7.
- Water + Nicotinamide adenine dinucleotide + N4-Acetylaminobutanal -> 2 Proton + Reduced nicotinamide adenine dinucleotide + 4-Acetamidobutanoate in the mitochondrion. aldehyde dehydrogenase (nad+) (EC 1.2.1.3), encoded by Naga_100154g13 or Naga_100963g2 or Naga_102301g1 or Naga_101241g2 or Naga_100048g7.
- Proton + L-Arginine -> Carbon dioxide + Agmatine in the cytoplasm. arginine decarboxylase (EC 4.1.1.19), encoded by Naga_100233g4 or Naga_100059g8.
- Water + Agmatine -> Ammonia + Proton + N-Carbamoylputrescine in the cytoplasm. agmatine deiminase (EC 3.5.3.12), encoded by Naga_100001g224.
- Proton + L-Arginine -> Carbon dioxide + Agmatine in the mitochondrion. arginine decarboxylase (EC 4.1.1.19), encoded by Naga_100233g4 or Naga_100059g8.
- Water + Nicotinamide adenine dinucleotide + N-Succinyl-L-glutamate 5-semialdehyde -> 2 Proton + Reduced nicotinamide adenine dinucleotide + N-Succinyl-L-glutamate in the chloroplast. succinylglutamate-semialdehyde dehydrogenase (EC 1.2.1.71), encoded by Naga_100154g13.